Cardiolipin Biosynthesis CL(13:0/17:0/i-18:0/a-21:0) (SMP0195393)

Organism: Homo sapiens
Category: Metabolite Pathway / Metabolic

Description
Cardiolipin (CL) is an important component of the inner mitochondrial membrane where it constitutes about 20% of the total lipid composition. It is essential for the optimal function of numerous enzymes that are involved in mitochondrial energy metabolism (Wikipedia). Cardiolipin biosynthesis occurs mainly in the mitochondria, but there also exists an alternative synthesis route for CDP-diacylglycerol that takes place in the endoplasmic reticulum. This second route may supplement this pathway. All membrane-localized enzymes are coloured dark green in the image. First, dihydroxyacetone phosphate (or glycerone phosphate) from glycolysis is used by the cytosolic enzyme glycerol-3-phosphate dehydrogenase [NAD(+)] to synthesize sn-glycerol 3-phosphate. Second, the mitochondrial outer membrane enzyme glycerol-3-phosphate acyltransferase esterifies an acyl-group to the sn-1 position of sn-glycerol 3-phosphate to form 1-acyl-sn-glycerol 3-phosphate (lysophosphatidic acid or LPA). Third, the enzyme 1-acyl-sn-glycerol-3-phosphate acyltransferase converts LPA into phosphatidic acid (PA or 1,2-diacyl-sn-glycerol 3-phosphate) by esterifying an acyl-group to the sn-2 position of the glycerol backbone. PA is then transferred to the inner mitochondrial membrane to continue cardiolipin synthesis. Fourth, magnesium-dependent phosphatidate cytidylyltransferase catalyzes the conversion of PA into CDP-diacylglycerol. Fifth, CDP-diacylglycerol--glycerol-3-phosphate 3-phosphatidyltransferase synthesizes phosphatidylglycerophosphate (PGP). Sixth, phosphatidylglycerophosphatase and protein-tyrosine phosphatase dephosphorylates PGP to form phosphatidylglycerol (PG). Last, cardiolipin synthase catalyzes the synthesis of cardiolipin by transferring a phosphatidyl group from a second CDP-diacylglycerol to PG. It requires a divalent metal cation cofactor.

Reactions among these elements
1. Dihydroxyacetone phosphate + NADH => Glycerol 3-phosphate + NAD; enzyme: Glycerol-3-phosphate dehydrogenase [NAD(+)], cytoplasmic (GPD1)

Proteins
Glycerol-3-phosphate dehydrogenase [NAD(+)], cytoplasmic (GPD1, P21695); 1-Acyl-sn-glycerol-3-phosphate acyltransferase epsilon (AGPAT5, Q9NUQ2); Phosphatidate cytidylyltransferase 2 (CDS2, O95674); CDP-diacylglycerol--glycerol-3-phosphate 3-phosphatidyltransferase, mitochondrial (PGS1, Q32NB8); Phosphatidylglycerophosphatase and protein-tyrosine phosphatase 1 (PTPMT1, Q8WUK0); Cardiolipin synthase (CRLS1, Q9UJA2); Glycerol-3-phosphate acyltransferase

Genes in the diagram
GPAM

Metabolites
CDP-DG(i-18:0/a-21:0); Coenzyme A; Cytidine monophosphate; Cytidine triphosphate; Dihydroxyacetone phosphate; Glycerol 3-phosphate; Heptadecanoyl-CoA; Hydrogen Ion; NAD; NADH; PG(16:0/16:0); Phosphate; Pyrophosphate; Tridecanoyl-CoA; Water

References
PMID 16678169, PMID 21173190, PMID 22409430, PMID 18238778, PMID 16460752, PMID 24549054, PMID 7772607, PMID 14702039, PMID 17974005